One subsystem of Shewanella_baltica_S4_bc04_testmultiplegenomes (TheMEMOLab/SalmonMicrobialGenomeAtlas_SMGA), a genome-scale metabolic model of Shewanella baltica: 153 reactions and 39 genes (part 2 of 2).

81. anteisoheptadecanoyl-Phosphatidylglycerophosphate phosphohydrolase
   Water + Phosphatidylglycerophosphate (14-methyl-hexadecanoyl, anteiso-C17) → Phosphatidylglycerol (14-methyl-hexadecanoyl, anteiso-C17) + hydrogenphosphate  (cytosol)
   Genes: Shewanella_baltica_S4_bc04__testmultiplegenomes.RAST.CDS.1565 or Shewanella_baltica_S4_bc04__testmultiplegenomes.RAST.CDS.528

82. isotetradecanoyl-CDPdiacylglycerolsn-glycerol-3-phosphate 3-phosphatidyltransferase
   CDP-1,2-diisotetradecanoylglycerol (12-methyl-tridecanoyl, iso-C14) + Glycerol 3-phosphate → CMP + proton + Phosphatidylglycerophosphate (12-methyltridecanoyl, iso-C14)  (cytosol)
   Genes: Shewanella_baltica_S4_bc04__testmultiplegenomes.RAST.CDS.2395

83. isotetradecanoyl-Phosphatidylglycerophosphate phosphohydrolase
   Water + Phosphatidylglycerophosphate (12-methyltridecanoyl, iso-C14) → Phosphatidylglycerol (12-methyltridecanoyl, iso-C14) + hydrogenphosphate  (cytosol)
   Genes: Shewanella_baltica_S4_bc04__testmultiplegenomes.RAST.CDS.1565 or Shewanella_baltica_S4_bc04__testmultiplegenomes.RAST.CDS.528

84. isopentadecanoyl-CDPdiacylglycerolsn-glycerol-3-phosphate 3-phosphatidyltransferase
   CDP-1,2-diisopentadecanoylglycerol (13-methyl-tetradecanoyl, iso-C15) + Glycerol 3-phosphate → CMP + proton + Phosphatidylglycerophosphate (13-methyltetradecanoyl, iso-C15)  (cytosol)
   Genes: Shewanella_baltica_S4_bc04__testmultiplegenomes.RAST.CDS.2395

85. isopentadecanoyl-Phosphatidylglycerophosphate phosphohydrolase
   Water + Phosphatidylglycerophosphate (13-methyltetradecanoyl, iso-C15) → Phosphatidylglycerol (13-methyltetradecanoyl, iso-C15) + hydrogenphosphate  (cytosol)
   Genes: Shewanella_baltica_S4_bc04__testmultiplegenomes.RAST.CDS.1565 or Shewanella_baltica_S4_bc04__testmultiplegenomes.RAST.CDS.528

86. isohexadecanoyl-CDPdiacylglycerolsn-glycerol-3-phosphate 3-phosphatidyltransferase
   CDP-1,2-diisohexadecanoylglycerol (14-methyl-pentadecanoyl, iso-C16) + Glycerol 3-phosphate → CMP + proton + Phosphatidylglycerophosphate (14-methylpentadecanoyl, iso-C16)  (cytosol)
   Genes: Shewanella_baltica_S4_bc04__testmultiplegenomes.RAST.CDS.2395

87. isohexadecanoyl-Phosphatidylglycerophosphate phosphohydrolase
   Water + Phosphatidylglycerophosphate (14-methylpentadecanoyl, iso-C16) → Phosphatidylglycerol (14-methylpentadecanoyl, iso-C16) + hydrogenphosphate  (cytosol)
   Genes: Shewanella_baltica_S4_bc04__testmultiplegenomes.RAST.CDS.1565 or Shewanella_baltica_S4_bc04__testmultiplegenomes.RAST.CDS.528

88. isoheptadecanoyl-CDPdiacylglycerolsn-glycerol-3-phosphate 3-phosphatidyltransferase
   CDP-1,2-diisoheptadecanoylglycerol (15-methyl-hexadecanoyl, iso-C17) + Glycerol 3-phosphate → CMP + proton + Phosphatidylglycerophosphate (15-methyl-hexadecanoyl, iso-C17)  (cytosol)
   Genes: Shewanella_baltica_S4_bc04__testmultiplegenomes.RAST.CDS.2395

89. isoheptadecanoyl-Phosphatidylglycerophosphate phosphohydrolase
   Water + Phosphatidylglycerophosphate (15-methyl-hexadecanoyl, iso-C17) → Phosphatidylglycerol (15-methyl-hexadecanoyl, iso-C17) + hydrogenphosphate  (cytosol)
   Genes: Shewanella_baltica_S4_bc04__testmultiplegenomes.RAST.CDS.1565 or Shewanella_baltica_S4_bc04__testmultiplegenomes.RAST.CDS.528

90. diacylglycerol kinase (n-C18:1)
   1,2-Diacyl-sn-glycerol (dioctadec-11-enoyl, n-C18:1) + ATP → ADP + proton + 1,2-dioctadec-11-enoyl-sn-glycerol 3-phosphate  (cytosol)
   Genes: Shewanella_baltica_S4_bc04__testmultiplegenomes.RAST.CDS.3345

91. Glycerophosphodiester Phosphodiesterase (Glycerophosphocholine), EC 3.1.4.2, 3.1.4.46
   sn-Glycero-3-phosphocholine + Water → Choline + Glycerol 3-phosphate + proton  (cytosol)
   Genes: Shewanella_baltica_S4_bc04__testmultiplegenomes.RAST.CDS.188 or Shewanella_baltica_S4_bc04__testmultiplegenomes.RAST.CDS.190 or Shewanella_baltica_S4_bc04__testmultiplegenomes.RAST.CDS.1004 or Shewanella_baltica_S4_bc04__testmultiplegenomes.RAST.CDS.189 or Shewanella_baltica_S4_bc04__testmultiplegenomes.RAST.CDS.829

92. Glycerophosphodiester phosphodiesterase (Glycerophosphoserine), EC 3.1.4.46
   Glycerophosphoserine + Water → Glycerol 3-phosphate + proton + L-serine  (cytosol)
   Genes: Shewanella_baltica_S4_bc04__testmultiplegenomes.RAST.CDS.188 or Shewanella_baltica_S4_bc04__testmultiplegenomes.RAST.CDS.1004 or Shewanella_baltica_S4_bc04__testmultiplegenomes.RAST.CDS.190 or Shewanella_baltica_S4_bc04__testmultiplegenomes.RAST.CDS.829 or Shewanella_baltica_S4_bc04__testmultiplegenomes.RAST.CDS.189

93. anteisopentadecanoyl-CDPdiacylglycerol-serine O-phosphatidyltransferase
   CDP-1,2-dianteisopentadecanoylglycerol (12-methyl-tetradecanoyl, anteiso-C15) + L-serine → CMP + proton + Phosphatidylserine (12-methyl-tetradecanoyl, anteiso-C15)  (cytosol)
   Genes: Shewanella_baltica_S4_bc04__testmultiplegenomes.RAST.CDS.4451 or Shewanella_baltica_S4_bc04__testmultiplegenomes.RAST.CDS.2850 or Shewanella_baltica_S4_bc04__testmultiplegenomes.RAST.CDS.4452

94. anteisopentadecanoyl-phosphatidylserine decarboxylase
   proton + Phosphatidylserine (12-methyl-tetradecanoyl, anteiso-C15) → Carbon dioxide + Phosphatidylethanolamine (12-methyl-tetradecanoyl, anteiso-C15)  (cytosol)
   Genes: Shewanella_baltica_S4_bc04__testmultiplegenomes.RAST.CDS.834

95. anteisoheptadecanoyl-CDPdiacylglycerol-serine O-phosphatidyltransferase
   CDP-1,2-dianteisoheptadecanoylglycerol (14-methyl-hexadecanoyl, anteiso-C17) + L-serine → CMP + proton + Phosphatidylserine (14-methyl-hexadecanoyl, anteiso-C17)  (cytosol)
   Genes: Shewanella_baltica_S4_bc04__testmultiplegenomes.RAST.CDS.4452 or Shewanella_baltica_S4_bc04__testmultiplegenomes.RAST.CDS.2850 or Shewanella_baltica_S4_bc04__testmultiplegenomes.RAST.CDS.4451

96. anteisoheptadecanoyl-phosphatidylserine decarboxylase
   proton + Phosphatidylserine (14-methyl-hexadecanoyl, anteiso-C17) → Carbon dioxide + Phosphatidylethanolamine (14-methyl-hexadecanoyl, anteiso-C17)  (cytosol)
   Genes: Shewanella_baltica_S4_bc04__testmultiplegenomes.RAST.CDS.834

97. isotetradecanoyl-CDPdiacylglycerol-serine O-phosphatidyltransferase
   CDP-1,2-diisotetradecanoylglycerol (12-methyl-tridecanoyl, iso-C14) + L-serine → CMP + proton + Phosphatidylserine (12-methyl-tridecanoyl, iso-C14)  (cytosol)
   Genes: Shewanella_baltica_S4_bc04__testmultiplegenomes.RAST.CDS.4451 or Shewanella_baltica_S4_bc04__testmultiplegenomes.RAST.CDS.2850 or Shewanella_baltica_S4_bc04__testmultiplegenomes.RAST.CDS.4452

98. isotetradecanoyl-phosphatidylserine decarboxylase
   proton + Phosphatidylserine (12-methyl-tridecanoyl, iso-C14) → Carbon dioxide + Phosphatidylethanolamine (12-methyl-tridecanoyl, iso-C14)  (cytosol)
   Genes: Shewanella_baltica_S4_bc04__testmultiplegenomes.RAST.CDS.834

99. isopentadecanoyl-CDPdiacylglycerol-serine O-phosphatidyltransferase
   CDP-1,2-diisopentadecanoylglycerol (13-methyl-tetradecanoyl, iso-C15) + L-serine → CMP + proton + Phosphatidylserine (13-methyl-tetradecanoyl, iso-C15)  (cytosol)
   Genes: Shewanella_baltica_S4_bc04__testmultiplegenomes.RAST.CDS.4451 or Shewanella_baltica_S4_bc04__testmultiplegenomes.RAST.CDS.2850 or Shewanella_baltica_S4_bc04__testmultiplegenomes.RAST.CDS.4452

100. isopentadecanoyl-phosphatidylserine decarboxylase
   proton + Phosphatidylserine (13-methyl-tetradecanoyl, iso-C15) → Carbon dioxide + Phosphatidylethanolamine (13-methyl-tetradecanoyl, iso-C15)  (cytosol)
   Genes: Shewanella_baltica_S4_bc04__testmultiplegenomes.RAST.CDS.834

101. isohexadecanoyl-CDPdiacylglycerol-serine O-phosphatidyltransferase
   CDP-1,2-diisohexadecanoylglycerol (14-methyl-pentadecanoyl, iso-C16) + L-serine → CMP + proton + Phosphatidylserine (14-methyl-pentadecanoyl, iso-C16)  (cytosol)
   Genes: Shewanella_baltica_S4_bc04__testmultiplegenomes.RAST.CDS.4451 or Shewanella_baltica_S4_bc04__testmultiplegenomes.RAST.CDS.2850 or Shewanella_baltica_S4_bc04__testmultiplegenomes.RAST.CDS.4452

102. isohexadecanoyl-phosphatidylserine decarboxylase
   proton + Phosphatidylserine (14-methyl-pentadecanoyl, iso-C16) → Carbon dioxide + Phosphatidylethanolamine (14-methyl-pentadecanoyl, iso-C16)  (cytosol)
   Genes: Shewanella_baltica_S4_bc04__testmultiplegenomes.RAST.CDS.834

103. isoheptadecanoyl-CDPdiacylglycerol-serine O-phosphatidyltransferase
   CDP-1,2-diisoheptadecanoylglycerol (15-methyl-hexadecanoyl, iso-C17) + L-serine → CMP + proton + Phosphatidylserine (15-methyl-hexadecanoyl, iso-C17)  (cytosol)
   Genes: Shewanella_baltica_S4_bc04__testmultiplegenomes.RAST.CDS.4452 or Shewanella_baltica_S4_bc04__testmultiplegenomes.RAST.CDS.2850 or Shewanella_baltica_S4_bc04__testmultiplegenomes.RAST.CDS.4451

104. isoheptadecanoyl-phosphatidylserine decarboxylase
   proton + Phosphatidylserine (15-methyl-hexadecanoyl, iso-C17) → Carbon dioxide + Phosphatidylethanolamine (15-methyl-hexadecanoyl, iso-C17)  (cytosol)
   Genes: Shewanella_baltica_S4_bc04__testmultiplegenomes.RAST.CDS.834

105. anteisoheptadecanoyl-Diacylglycerol kinase
   1,2-Dianteisoheptadecanoyl-sn-glycerol + ATP → ADP + proton + 1,2-dianteisoheptadecanoyl-sn-glycerol 3-phosphate (14-methyl-hexadecanoyl, anteiso-C17)  (cytosol)
   Genes: Shewanella_baltica_S4_bc04__testmultiplegenomes.RAST.CDS.3345

106. anteisoheptadecanoyl-phosphatidate cytidylyltransferase
   CTP + proton + 1,2-dianteisoheptadecanoyl-sn-glycerol 3-phosphate (14-methyl-hexadecanoyl, anteiso-C17) → CDP-1,2-dianteisoheptadecanoylglycerol (14-methyl-hexadecanoyl, anteiso-C17) + Diphosphate  (cytosol)
   Genes: Shewanella_baltica_S4_bc04__testmultiplegenomes.RAST.CDS.3956 or Shewanella_baltica_S4_bc04__testmultiplegenomes.RAST.CDS.3957

107. anteisopentadecanoyl-Diacylglycerol kinase
   1,2-Dianteisopentadecanoyl-sn-glycerol + ATP → ADP + proton + 1,2-dianteisopentadecanoyl-sn-glycerol 3-phosphate (12-methyl-tetradecanoyl, anteiso-C15)  (cytosol)
   Genes: Shewanella_baltica_S4_bc04__testmultiplegenomes.RAST.CDS.3345

108. anteisopentadecanoyl-phosphatidate cytidylyltransferase
   CTP + proton + 1,2-dianteisopentadecanoyl-sn-glycerol 3-phosphate (12-methyl-tetradecanoyl, anteiso-C15) → CDP-1,2-dianteisopentadecanoylglycerol (12-methyl-tetradecanoyl, anteiso-C15) + Diphosphate  (cytosol)
   Genes: Shewanella_baltica_S4_bc04__testmultiplegenomes.RAST.CDS.3956 or Shewanella_baltica_S4_bc04__testmultiplegenomes.RAST.CDS.3957

109. isoheptadecanoyl-Diacylglycerol kinase
   1,2-Diisoheptadecanoyl-sn-glycerol + ATP → ADP + proton + 1,2-diisoheptadecanoyl-sn-glycerol 3-phosphate (15-methyl-hexadecanoyl, iso-C17)  (cytosol)
   Genes: Shewanella_baltica_S4_bc04__testmultiplegenomes.RAST.CDS.3345

110. isoheptadecanoyl-phosphatidate cytidylyltransferase
   CTP + proton + 1,2-diisoheptadecanoyl-sn-glycerol 3-phosphate (15-methyl-hexadecanoyl, iso-C17) → CDP-1,2-diisoheptadecanoylglycerol (15-methyl-hexadecanoyl, iso-C17) + Diphosphate  (cytosol)
   Genes: Shewanella_baltica_S4_bc04__testmultiplegenomes.RAST.CDS.3957 or Shewanella_baltica_S4_bc04__testmultiplegenomes.RAST.CDS.3956

111. isohexadecanoyl-Diacylglycerol kinase
   1,2-Diisohexadecanoyl-sn-glycerol + ATP → ADP + proton + 1,2-diisohexadecanoyl-sn-glycerol 3-phosphate (14-methyl-pentadecanoyl, iso-C16)  (cytosol)
   Genes: Shewanella_baltica_S4_bc04__testmultiplegenomes.RAST.CDS.3345

112. isohexadecanoyl-phosphatidate cytidylyltransferase
   CTP + proton + 1,2-diisohexadecanoyl-sn-glycerol 3-phosphate (14-methyl-pentadecanoyl, iso-C16) → CDP-1,2-diisohexadecanoylglycerol (14-methyl-pentadecanoyl, iso-C16) + Diphosphate  (cytosol)
   Genes: Shewanella_baltica_S4_bc04__testmultiplegenomes.RAST.CDS.3957 or Shewanella_baltica_S4_bc04__testmultiplegenomes.RAST.CDS.3956

113. isopentadecanoyl-Diacylglycerol kinase
   1,2-Diisopentadecanoyl-sn-glycerol + ATP → ADP + proton + 1,2-diisopentadecanoyl-sn-glycerol 3-phosphate (13-methyl-tetradecanoyl, iso-C15)  (cytosol)
   Genes: Shewanella_baltica_S4_bc04__testmultiplegenomes.RAST.CDS.3345

114. isopentadecanoyl-phosphatidate cytidylyltransferase
   CTP + proton + 1,2-diisopentadecanoyl-sn-glycerol 3-phosphate (13-methyl-tetradecanoyl, iso-C15) → CDP-1,2-diisopentadecanoylglycerol (13-methyl-tetradecanoyl, iso-C15) + Diphosphate  (cytosol)
   Genes: Shewanella_baltica_S4_bc04__testmultiplegenomes.RAST.CDS.3957 or Shewanella_baltica_S4_bc04__testmultiplegenomes.RAST.CDS.3956

115. isotetradecanoyl-Diacylglycerol kinase
   1,2-Diisotetradecanoyl-sn-glycerol + ATP → ADP + proton + 1,2-diisotetradecanoyl-sn-glycerol 3-phosphate (12-methyl-tridecanoyl, iso-C14)  (cytosol)
   Genes: Shewanella_baltica_S4_bc04__testmultiplegenomes.RAST.CDS.3345

116. isotetradecanoyl-phosphatidate cytidylyltransferase
   CTP + proton + 1,2-diisotetradecanoyl-sn-glycerol 3-phosphate (12-methyl-tridecanoyl, iso-C14) → CDP-1,2-diisotetradecanoylglycerol (12-methyl-tridecanoyl, iso-C14) + Diphosphate  (cytosol)
   Genes: Shewanella_baltica_S4_bc04__testmultiplegenomes.RAST.CDS.3956 or Shewanella_baltica_S4_bc04__testmultiplegenomes.RAST.CDS.3957

117. Lysophospholipase L1 (2-acylglycerophosphoethanolamine, n-C12:0)
   1-Acyl-sn-glycero-3-phosphoethanolamine (n-C12:0) + Water → laurate + sn-Glycero-3-phosphoethanolamine + proton  (cytosol)
   Genes: Shewanella_baltica_S4_bc04__testmultiplegenomes.RAST.CDS.5920 or Shewanella_baltica_S4_bc04__testmultiplegenomes.RAST.CDS.5919

118. Glycerophosphodiester phosphodiesterase (Glycerophosphoethanolamine), EC 3.1.4.2, 3.1.4.46
   sn-Glycero-3-phosphoethanolamine + Water → Ethanolamine + Glycerol 3-phosphate + proton  (cytosol)
   Genes: Shewanella_baltica_S4_bc04__testmultiplegenomes.RAST.CDS.189 or Shewanella_baltica_S4_bc04__testmultiplegenomes.RAST.CDS.829 or Shewanella_baltica_S4_bc04__testmultiplegenomes.RAST.CDS.1004 or Shewanella_baltica_S4_bc04__testmultiplegenomes.RAST.CDS.190 or Shewanella_baltica_S4_bc04__testmultiplegenomes.RAST.CDS.188

119. Lysophospholipase L1 (2-acylglycerophosphoethanolamine, n-C14:0)
   1-Acyl-sn-glycero-3-phosphoethanolamine (n-C14:0) + Water → sn-Glycero-3-phosphoethanolamine + proton + tetradecanoate (n-C14:0)  (cytosol)
   Genes: Shewanella_baltica_S4_bc04__testmultiplegenomes.RAST.CDS.5920 or Shewanella_baltica_S4_bc04__testmultiplegenomes.RAST.CDS.5919

120. Lysophospholipase L1 (2-acylglycerophosphoethanolamine, n-C14:1)
   1-Acyl-sn-glycero-3-phosphoethanolamine (n-C14:1) + Water → sn-Glycero-3-phosphoethanolamine + proton + tetradecenoate (n-C14:1)  (cytosol)
   Genes: Shewanella_baltica_S4_bc04__testmultiplegenomes.RAST.CDS.5919 or Shewanella_baltica_S4_bc04__testmultiplegenomes.RAST.CDS.5920

121. Lysophospholipase L1 (2-acylglycerophosphoethanolamine, n-C16:0)
   1-Acyl-sn-glycero-3-phosphoethanolamine (n-C16:0) + Water → sn-Glycero-3-phosphoethanolamine + proton + Hexadecanoate (n-C16:0)  (cytosol)
   Genes: Shewanella_baltica_S4_bc04__testmultiplegenomes.RAST.CDS.5920 or Shewanella_baltica_S4_bc04__testmultiplegenomes.RAST.CDS.5919

122. Lysophospholipase L1 (2-acylglycerophosphoethanolamine, n-C16:1)
   1-Acyl-sn-glycero-3-phosphoethanolamine (n-C16:1) + Water → sn-Glycero-3-phosphoethanolamine + proton + Hexadecenoate (n-C16:1)  (cytosol)
   Genes: Shewanella_baltica_S4_bc04__testmultiplegenomes.RAST.CDS.5919 or Shewanella_baltica_S4_bc04__testmultiplegenomes.RAST.CDS.5920

123. Lysophospholipase L1 (2-acylglycerophosphoglycerol, n-C12:0)
   1-Acyl-sn-glycero-3-phosphoglycerol (n-C12:0) + Water → laurate + Glycerophosphoglycerol + proton  (cytosol)
   Genes: Shewanella_baltica_S4_bc04__testmultiplegenomes.RAST.CDS.5919 or Shewanella_baltica_S4_bc04__testmultiplegenomes.RAST.CDS.5920

124. Glycerophosphodiester phosphodiesterase (Glycerophosphoglycerol), EC 3.1.4.46
   Glycerophosphoglycerol + Water → Glycerol 3-phosphate + Glycerol + proton  (cytosol)
   Genes: Shewanella_baltica_S4_bc04__testmultiplegenomes.RAST.CDS.189 or Shewanella_baltica_S4_bc04__testmultiplegenomes.RAST.CDS.829 or Shewanella_baltica_S4_bc04__testmultiplegenomes.RAST.CDS.190 or Shewanella_baltica_S4_bc04__testmultiplegenomes.RAST.CDS.1004 or Shewanella_baltica_S4_bc04__testmultiplegenomes.RAST.CDS.188

125. Glycerol dehydrogenase, EC 1.1.1.6
   Glycerol + Nicotinamide adenine dinucleotide → glycerone + proton + Nicotinamide adenine dinucleotide - reduced  (cytosol)
   Genes: Shewanella_baltica_S4_bc04__testmultiplegenomes.RAST.CDS.4589 or Shewanella_baltica_S4_bc04__testmultiplegenomes.RAST.CDS.4590

126. Glycerol Kinase, EC 2.7.1.30
   ATP + Glycerol → ADP + Glycerol 3-phosphate + proton  (cytosol)
   Genes: Shewanella_baltica_S4_bc04__testmultiplegenomes.RAST.CDS.5341

127. Lysophospholipase L1 (2-acylglycerophosphoglycerol, n-C14:0)
   1-Acyl-sn-glycero-3-phosphoglycerol (n-C14:0) + Water → Glycerophosphoglycerol + proton + tetradecanoate (n-C14:0)  (cytosol)
   Genes: Shewanella_baltica_S4_bc04__testmultiplegenomes.RAST.CDS.5919 or Shewanella_baltica_S4_bc04__testmultiplegenomes.RAST.CDS.5920

128. Lysophospholipase L1 (2-acylglycerophosphoglycerol, n-C14:1)
   1-Acyl-sn-glycero-3-phosphoglycerol (n-C14:1) + Water → Glycerophosphoglycerol + proton + tetradecenoate (n-C14:1)  (cytosol)
   Genes: Shewanella_baltica_S4_bc04__testmultiplegenomes.RAST.CDS.5919 or Shewanella_baltica_S4_bc04__testmultiplegenomes.RAST.CDS.5920

129. Lysophospholipase L1 (2-acylglycerophosphoglycerol, n-C16:0)
   1-Acyl-sn-glycero-3-phosphoglycerol (n-C16:0) + Water → Glycerophosphoglycerol + proton + Hexadecanoate (n-C16:0)  (cytosol)
   Genes: Shewanella_baltica_S4_bc04__testmultiplegenomes.RAST.CDS.5920 or Shewanella_baltica_S4_bc04__testmultiplegenomes.RAST.CDS.5919

130. Lysophospholipase L1 (2-acylglycerophosphoglycerol, n-C16:1)
   1-Acyl-sn-glycero-3-phosphoglycerol (n-C16:1) + Water → Glycerophosphoglycerol + proton + Hexadecenoate (n-C16:1)  (cytosol)
   Genes: Shewanella_baltica_S4_bc04__testmultiplegenomes.RAST.CDS.5920 or Shewanella_baltica_S4_bc04__testmultiplegenomes.RAST.CDS.5919

131. Lysophospholipase L1 (2-acylglycerophosphoglycerol, n-C18:0)
   1-Acyl-sn-glycero-3-phosphoglycerol (n-C18:0) + Water → Glycerophosphoglycerol + proton + octadecanoate (n-C18:0)  (cytosol)
   Genes: Shewanella_baltica_S4_bc04__testmultiplegenomes.RAST.CDS.5919 or Shewanella_baltica_S4_bc04__testmultiplegenomes.RAST.CDS.5920

132. Lysophospholipase L1 (2-acylglycerophosphoglycerol, n-C18:1)
   1-Acyl-sn-glycero-3-phosphoglycerol (n-C18:1) + Water → Glycerophosphoglycerol + proton + octadecenoate (n-C18:1)  (cytosol)
   Genes: Shewanella_baltica_S4_bc04__testmultiplegenomes.RAST.CDS.5920 or Shewanella_baltica_S4_bc04__testmultiplegenomes.RAST.CDS.5919

133. Lysophospholipase L2 (2-acylglycerophosphotidate, n-C12:0), EC 3.1.1.5
   2-dodecanoyl-sn-glycerol 3-phosphate + Water → laurate + Glycerol 3-phosphate + 2 proton  (cytosol)
   Genes: Shewanella_baltica_S4_bc04__testmultiplegenomes.RAST.CDS.5920 or Shewanella_baltica_S4_bc04__testmultiplegenomes.RAST.CDS.5919

134. Lysophospholipase L2 (2-acylglycerophosphotidate, n-C14:0), EC 3.1.1.5
   2-tetradecanoyl-sn-glycerol 3-phosphate + Water → Glycerol 3-phosphate + 2 proton + tetradecanoate (n-C14:0)  (cytosol)
   Genes: Shewanella_baltica_S4_bc04__testmultiplegenomes.RAST.CDS.5919 or Shewanella_baltica_S4_bc04__testmultiplegenomes.RAST.CDS.5920

135. Lysophospholipase L2 (2-acylglycerophosphotidate, n-C14:1), EC 3.1.1.5
   2-tetradec-7-enoyl-sn-glycerol 3-phosphate + Water → Glycerol 3-phosphate + 2 proton + tetradecenoate (n-C14:1)  (cytosol)
   Genes: Shewanella_baltica_S4_bc04__testmultiplegenomes.RAST.CDS.5919 or Shewanella_baltica_S4_bc04__testmultiplegenomes.RAST.CDS.5920

136. Lysophospholipase L2 (2-acylglycerophosphotidate, n-C16:0), EC 3.1.1.5
   2-hexadecanoyl-sn-glycerol 3-phosphate + Water → Glycerol 3-phosphate + 2 proton + Hexadecanoate (n-C16:0)  (cytosol)
   Genes: Shewanella_baltica_S4_bc04__testmultiplegenomes.RAST.CDS.5920 or Shewanella_baltica_S4_bc04__testmultiplegenomes.RAST.CDS.5919

137. Lysophospholipase L2 (2-acylglycerophosphotidate, n-C16:1)
   2-hexadec-9-enoyl-sn-glycerol 3-phosphate + Water → Glycerol 3-phosphate + 2 proton + Hexadecenoate (n-C16:1)  (cytosol)
   Genes: Shewanella_baltica_S4_bc04__testmultiplegenomes.RAST.CDS.5920 or Shewanella_baltica_S4_bc04__testmultiplegenomes.RAST.CDS.5919

138. Lysophospholipase L2 (2-acylglycerophosphotidate, n-C18:1)
   2-octadec-11-enoyl-sn-glycerol 3-phosphate + Water → Glycerol 3-phosphate + 2 proton + octadecenoate (n-C18:1)  (cytosol)
   Genes: Shewanella_baltica_S4_bc04__testmultiplegenomes.RAST.CDS.5920 or Shewanella_baltica_S4_bc04__testmultiplegenomes.RAST.CDS.5919

139. Lysophospholipase L2 (2-acylglycerophosphoethanolamine, n-C12:0)
   2-Acyl-sn-glycero-3-phosphoethanolamine (n-C12:0) + Water → laurate + sn-Glycero-3-phosphoethanolamine + proton  (cytosol)
   Genes: Shewanella_baltica_S4_bc04__testmultiplegenomes.RAST.CDS.5919 or Shewanella_baltica_S4_bc04__testmultiplegenomes.RAST.CDS.5920

140. Lysophospholipase L2 (2-acylglycerophosphoethanolamine, n-C14:0)
   2-Acyl-sn-glycero-3-phosphoethanolamine (n-C14:0) + Water → sn-Glycero-3-phosphoethanolamine + proton + tetradecanoate (n-C14:0)  (cytosol)
   Genes: Shewanella_baltica_S4_bc04__testmultiplegenomes.RAST.CDS.5919 or Shewanella_baltica_S4_bc04__testmultiplegenomes.RAST.CDS.5920

141. Lysophospholipase L2 (2-acylglycerophosphoethanolamine, n-C14:1)
   2-Acyl-sn-glycero-3-phosphoethanolamine (n-C14:1) + Water → sn-Glycero-3-phosphoethanolamine + proton + tetradecenoate (n-C14:1)  (cytosol)
   Genes: Shewanella_baltica_S4_bc04__testmultiplegenomes.RAST.CDS.5920 or Shewanella_baltica_S4_bc04__testmultiplegenomes.RAST.CDS.5919

142. Lysophospholipase L2 (2-acylglycerophosphoethanolamine, n-C16:0), EC 3.1.1.5
   2-Acyl-sn-glycero-3-phosphoethanolamine (n-C16:0) + Water → sn-Glycero-3-phosphoethanolamine + proton + Hexadecanoate (n-C16:0)  (cytosol)
   Genes: Shewanella_baltica_S4_bc04__testmultiplegenomes.RAST.CDS.5919 or Shewanella_baltica_S4_bc04__testmultiplegenomes.RAST.CDS.5920

143. Lysophospholipase L2 (2-acylglycerophosphoethanolamine, n-C16:1)
   2-Acyl-sn-glycero-3-phosphoethanolamine (n-C16:1) + Water → sn-Glycero-3-phosphoethanolamine + proton + Hexadecenoate (n-C16:1)  (cytosol)
   Genes: Shewanella_baltica_S4_bc04__testmultiplegenomes.RAST.CDS.5919 or Shewanella_baltica_S4_bc04__testmultiplegenomes.RAST.CDS.5920

144. Lysophospholipase L2 (2-acylglycerophosphoethanolamine, n-C18:0), EC 3.1.1.5
   2-Acyl-sn-glycero-3-phosphoethanolamine (n-C18:0) + Water → sn-Glycero-3-phosphoethanolamine + proton + octadecanoate (n-C18:0)  (cytosol)
   Genes: Shewanella_baltica_S4_bc04__testmultiplegenomes.RAST.CDS.5919 or Shewanella_baltica_S4_bc04__testmultiplegenomes.RAST.CDS.5920

145. Lysophospholipase L2 (2-acylglycerophosphoethanolamine, n-C18:1)
   2-Acyl-sn-glycero-3-phosphoethanolamine (n-C18:1) + Water → sn-Glycero-3-phosphoethanolamine + proton + octadecenoate (n-C18:1)  (cytosol)
   Genes: Shewanella_baltica_S4_bc04__testmultiplegenomes.RAST.CDS.5920 or Shewanella_baltica_S4_bc04__testmultiplegenomes.RAST.CDS.5919

146. Lysophospholipase L2 (2-acylglycerophosphoglycerol, n-C12:0)
   2-Acyl-sn-glycero-3-phosphoglycerol (n-C12:0) + Water → laurate + Glycerophosphoglycerol + proton  (cytosol)
   Genes: Shewanella_baltica_S4_bc04__testmultiplegenomes.RAST.CDS.5919 or Shewanella_baltica_S4_bc04__testmultiplegenomes.RAST.CDS.5920

147. Lysophospholipase L2 (2-acylglycerophosphoglycerol, n-C14:0)
   2-Acyl-sn-glycero-3-phosphoglycerol (n-C14:0) + Water → Glycerophosphoglycerol + proton + tetradecanoate (n-C14:0)  (cytosol)
   Genes: Shewanella_baltica_S4_bc04__testmultiplegenomes.RAST.CDS.5919 or Shewanella_baltica_S4_bc04__testmultiplegenomes.RAST.CDS.5920

148. Lysophospholipase L2 (2-acylglycerophosphoglycerol, n-C14:1)
   2-Acyl-sn-glycero-3-phosphoglycerol (n-C14:1) + Water → Glycerophosphoglycerol + proton + tetradecenoate (n-C14:1)  (cytosol)
   Genes: Shewanella_baltica_S4_bc04__testmultiplegenomes.RAST.CDS.5919 or Shewanella_baltica_S4_bc04__testmultiplegenomes.RAST.CDS.5920

149. Lysophospholipase L2 (2-acylglycerophosphoglycerol, n-C16:0)
   2-Acyl-sn-glycero-3-phosphoglycerol (n-C16:0) + Water → Glycerophosphoglycerol + proton + Hexadecanoate (n-C16:0)  (cytosol)
   Genes: Shewanella_baltica_S4_bc04__testmultiplegenomes.RAST.CDS.5919 or Shewanella_baltica_S4_bc04__testmultiplegenomes.RAST.CDS.5920

150. Lysophospholipase L2 (2-acylglycerophosphoglycerol, n-C16:1)
   2-Acyl-sn-glycero-3-phosphoglycerol (n-C16:1) + Water → Glycerophosphoglycerol + proton + Hexadecenoate (n-C16:1)  (cytosol)
   Genes: Shewanella_baltica_S4_bc04__testmultiplegenomes.RAST.CDS.5919 or Shewanella_baltica_S4_bc04__testmultiplegenomes.RAST.CDS.5920

151. Lysophospholipase L2 (2-acylglycerophosphoglycerol, n-C18:0)
   2-Acyl-sn-glycero-3-phosphoglycerol (n-C18:0) + Water → Glycerophosphoglycerol + proton + octadecanoate (n-C18:0)  (cytosol)
   Genes: Shewanella_baltica_S4_bc04__testmultiplegenomes.RAST.CDS.5920 or Shewanella_baltica_S4_bc04__testmultiplegenomes.RAST.CDS.5919

152. Lysophospholipase L2 (2-acylglycerophosphoglycerol, n-C18:1)
   2-Acyl-sn-glycero-3-phosphoglycerol (n-C18:1) + Water → Glycerophosphoglycerol + proton + octadecenoate (n-C18:1)  (cytosol)
   Genes: Shewanella_baltica_S4_bc04__testmultiplegenomes.RAST.CDS.5920 or Shewanella_baltica_S4_bc04__testmultiplegenomes.RAST.CDS.5919

153. Malonyl-ACP synthase
   Acetoacetyl-ACP + Carbon dioxide + Coenzyme A → Acetyl-CoA + proton + Malonyl-[acyl-carrier protein]  (cytosol)
   Genes: Shewanella_baltica_S4_bc04__testmultiplegenomes.RAST.CDS.3521 or Shewanella_baltica_S4_bc04__testmultiplegenomes.RAST.CDS.2268

Subsystem: Glycerophospholipid metabolism